Fatty acid metabolism - Burkholderia sp. FERM BP-3421
KEGG pathway burf01212
Organism: Burkholderia sp. FERM BP-3421 (Prokaryotes > Bacteria > Betaproteobacteria > Burkholderia)
The steps and any description are KEGG's general ones. This genome's genes are matched to them by orthology.
Only part of this genome's gene assignments is listed here.
Class: Pathway map

Fatty acid biosynthesis, elongation (module M00083, complete in this genome):
1. Acetyl-[acyl-carrier protein] + Malonyl-[acyl-carrier protein] => Acetoacetyl-[acp]. Acetyl-[acyl-carrier protein] + Malonyl-[acyl-carrier protein] <=> Acetoacetyl-[acp] + CO2 + Acyl-carrier protein (R04355, EC 2.3.1.179). Catalysed by 3-oxoacyl-[acyl-carrier-protein] synthase II: fabF (Bsp3421_003542).
2. Acetoacetyl-[acp] => (3R)-3-Hydroxybutanoyl-[acyl-carrier protein]. (3R)-3-Hydroxybutanoyl-[acyl-carrier protein] + NADP+ <=> Acetoacetyl-[acp] + NADPH + H+ (R04533, EC 1.1.1.100). Catalysed by 3-oxoacyl-[acyl-carrier protein] reductase: Bsp3421_002683, fabG (Bsp3421_003540), Bsp3421_005112.
3. (3R)-3-Hydroxybutanoyl-[acyl-carrier protein] => But-2-enoyl-[acyl-carrier protein]. (3R)-3-Hydroxybutanoyl-[acyl-carrier protein] <=> But-2-enoyl-[acyl-carrier protein] + H2O (R04428, EC 4.2.1.59). Catalysed by 3-hydroxyacyl-[acyl-carrier-protein] dehydratase: fabZ (Bsp3421_003884).
4. But-2-enoyl-[acyl-carrier protein] => Butyryl-[acp]. Butyryl-[acp] + NAD+ <=> But-2-enoyl-[acyl-carrier protein] + NADH + H+ (R04429, EC 1.3.1.9). Catalysed by enoyl-[acyl-carrier protein] reductase I: fabI (Bsp3421_003824). Alternatively: Butyryl-[acp] + NADP+ <=> But-2-enoyl-[acyl-carrier protein] + NADPH + H+ (R04430, EC 1.3.1.10). Catalysed by enoyl-[acyl-carrier protein] reductase I: fabI.
5. Butyryl-[acp] + Malonyl-[acyl-carrier protein] => 3-Oxohexanoyl-[acp]. Butyryl-[acp] + Malonyl-[acyl-carrier protein] <=> 3-Oxohexanoyl-[acp] + CO2 + Acyl-carrier protein (R04952, EC 2.3.1.179). Catalysed by 3-oxoacyl-[acyl-carrier-protein] synthase II: fabF.
6. 3-Oxohexanoyl-[acp] => (3R)-3-Hydroxyhexanoyl-[acyl-carrier protein]. (3R)-3-Hydroxyhexanoyl-[acyl-carrier protein] + NADP+ <=> 3-Oxohexanoyl-[acp] + NADPH + H+ (R04953, EC 1.1.1.100). Catalysed by 3-oxoacyl-[acyl-carrier protein] reductase: Bsp3421_002683, fabG, Bsp3421_005112.
7. (3R)-3-Hydroxyhexanoyl-[acyl-carrier protein] => trans-Hex-2-enoyl-[acp]. (3R)-3-Hydroxyhexanoyl-[acyl-carrier protein] <=> trans-Hex-2-enoyl-[acp] + H2O (R04954, EC 4.2.1.59). Catalysed by 3-hydroxyacyl-[acyl-carrier-protein] dehydratase: fabZ.
8. trans-Hex-2-enoyl-[acp] => Hexanoyl-[acp]. Hexanoyl-[acp] + NAD+ <=> trans-Hex-2-enoyl-[acp] + NADH + H+ (R04955, EC 1.3.1.9). Catalysed by enoyl-[acyl-carrier protein] reductase I: fabI. Alternatively: Hexanoyl-[acp] + NADP+ <=> trans-Hex-2-enoyl-[acp] + NADPH + H+ (R04956, EC 1.3.1.10). Catalysed by enoyl-[acyl-carrier protein] reductase I: fabI.
9. Hexanoyl-[acp] + Malonyl-[acyl-carrier protein] => 3-Oxooctanoyl-[acp]. Hexanoyl-[acp] + Malonyl-[acyl-carrier protein] <=> 3-Oxooctanoyl-[acp] + CO2 + Acyl-carrier protein (R04957, EC 2.3.1.179). Catalysed by 3-oxoacyl-[acyl-carrier-protein] synthase II: fabF.
10. 3-Oxooctanoyl-[acp] => (3R)-3-Hydroxyoctanoyl-[acyl-carrier protein]. (3R)-3-Hydroxyoctanoyl-[acyl-carrier protein] + NADP+ <=> 3-Oxooctanoyl-[acp] + NADPH + H+ (R04536, EC 1.1.1.100). Catalysed by 3-oxoacyl-[acyl-carrier protein] reductase: Bsp3421_002683, fabG, Bsp3421_005112.
11. (3R)-3-Hydroxyoctanoyl-[acyl-carrier protein] => trans-Oct-2-enoyl-[acp]. (3R)-3-Hydroxyoctanoyl-[acyl-carrier protein] <=> trans-Oct-2-enoyl-[acp] + H2O (R04537, EC 4.2.1.59). Catalysed by 3-hydroxyacyl-[acyl-carrier-protein] dehydratase: fabZ.
12. trans-Oct-2-enoyl-[acp] => Octanoyl-[acp]. Octanoyl-[acp] + NAD+ <=> trans-Oct-2-enoyl-[acp] + NADH + H+ (R04958, EC 1.3.1.9). Catalysed by enoyl-[acyl-carrier protein] reductase I: fabI. Alternatively: Octanoyl-[acp] + NADP+ <=> trans-Oct-2-enoyl-[acp] + NADPH + H+ (R04959, EC 1.3.1.10). Catalysed by enoyl-[acyl-carrier protein] reductase I: fabI.
13. Octanoyl-[acp] + Malonyl-[acyl-carrier protein] => 3-Oxodecanoyl-[acp]. Octanoyl-[acp] + Malonyl-[acyl-carrier protein] <=> 3-Oxodecanoyl-[acp] + CO2 + Acyl-carrier protein (R04960, EC 2.3.1.179). Catalysed by 3-oxoacyl-[acyl-carrier-protein] synthase II: fabF.
14. 3-Oxodecanoyl-[acp] => (3R)-3-Hydroxydecanoyl-[acyl-carrier protein]. (3R)-3-Hydroxydecanoyl-[acyl-carrier protein] + NADP+ <=> 3-Oxodecanoyl-[acp] + NADPH (R04534, EC 1.1.1.100). Catalysed by 3-oxoacyl-[acyl-carrier protein] reductase: Bsp3421_002683, fabG, Bsp3421_005112.
15. (3R)-3-Hydroxydecanoyl-[acyl-carrier protein] => trans-Dec-2-enoyl-[acp]. (3R)-3-Hydroxydecanoyl-[acyl-carrier protein] <=> trans-Dec-2-enoyl-[acp] + H2O (R04535, EC 4.2.1.59). Catalysed by 3-hydroxyacyl-[acyl-carrier-protein] dehydratase: fabZ.
16. trans-Dec-2-enoyl-[acp] => Decanoyl-[acp]. Decanoyl-[acp] + NAD+ <=> trans-Dec-2-enoyl-[acp] + NADH + H+ (R04961, EC 1.3.1.9). Catalysed by enoyl-[acyl-carrier protein] reductase I: fabI. Alternatively: Decanoyl-[acp] + NADP+ <=> trans-Dec-2-enoyl-[acp] + NADPH + H+ (R04962, EC 1.3.1.10). Catalysed by enoyl-[acyl-carrier protein] reductase I: fabI.
17. Decanoyl-[acp] + Malonyl-[acyl-carrier protein] => 3-Oxododecanoyl-[acp]. Decanoyl-[acp] + Malonyl-[acyl-carrier protein] <=> 3-Oxododecanoyl-[acp] + CO2 + Acyl-carrier protein (R04963, EC 2.3.1.179). Catalysed by 3-oxoacyl-[acyl-carrier-protein] synthase II: fabF.
18. 3-Oxododecanoyl-[acp] => (3R)-3-Hydroxydodecanoyl-[acyl-carrier protein]. (3R)-3-Hydroxydodecanoyl-[acyl-carrier protein] + NADP+ <=> 3-Oxododecanoyl-[acp] + NADPH + H+ (R04964, EC 1.1.1.100). Catalysed by 3-oxoacyl-[acyl-carrier protein] reductase: Bsp3421_002683, fabG, Bsp3421_005112.
19. (3R)-3-Hydroxydodecanoyl-[acyl-carrier protein] => trans-Dodec-2-enoyl-[acp]. (3R)-3-Hydroxydodecanoyl-[acyl-carrier protein] <=> trans-Dodec-2-enoyl-[acp] + H2O (R04965, EC 4.2.1.59). Catalysed by 3-hydroxyacyl-[acyl-carrier-protein] dehydratase: fabZ.
20. trans-Dodec-2-enoyl-[acp] => Dodecanoyl-[acyl-carrier protein]. Dodecanoyl-[acyl-carrier protein] + NAD+ <=> trans-Dodec-2-enoyl-[acp] + NADH + H+ (R04724, EC 1.3.1.9). Catalysed by enoyl-[acyl-carrier protein] reductase I: fabI. Alternatively: Dodecanoyl-[acyl-carrier protein] + NADP+ <=> trans-Dodec-2-enoyl-[acp] + NADPH + H+ (R04725, EC 1.3.1.10). Catalysed by enoyl-[acyl-carrier protein] reductase I: fabI.
21. Dodecanoyl-[acyl-carrier protein] + Malonyl-[acyl-carrier protein] => 3-Oxotetradecanoyl-[acp]. Dodecanoyl-[acyl-carrier protein] + Malonyl-[acyl-carrier protein] <=> 3-Oxotetradecanoyl-[acp] + CO2 + Acyl-carrier protein (R04726, EC 2.3.1.179). Catalysed by 3-oxoacyl-[acyl-carrier-protein] synthase II: fabF.
22. 3-Oxotetradecanoyl-[acp] => (3R)-3-Hydroxytetradecanoyl-[acyl-carrier protein]. (3R)-3-Hydroxytetradecanoyl-[acyl-carrier protein] + NADP+ <=> 3-Oxotetradecanoyl-[acp] + NADPH + H+ (R04566, EC 1.1.1.100). Catalysed by 3-oxoacyl-[acyl-carrier protein] reductase: Bsp3421_002683, fabG, Bsp3421_005112.
23. (3R)-3-Hydroxytetradecanoyl-[acyl-carrier protein] => trans-Tetradec-2-enoyl-[acp]. (3R)-3-Hydroxytetradecanoyl-[acyl-carrier protein] <=> trans-Tetradec-2-enoyl-[acp] + H2O (R04568, EC 4.2.1.59). Catalysed by 3-hydroxyacyl-[acyl-carrier-protein] dehydratase: fabZ.
24. trans-Tetradec-2-enoyl-[acp] => Tetradecanoyl-[acp]. Tetradecanoyl-[acp] + NAD+ <=> trans-Tetradec-2-enoyl-[acp] + NADH + H+ (R04966, EC 1.3.1.9). Catalysed by enoyl-[acyl-carrier protein] reductase I: fabI. Alternatively: Tetradecanoyl-[acp] + NADP+ <=> trans-Tetradec-2-enoyl-[acp] + NADPH + H+ (R04967, EC 1.3.1.10). Catalysed by enoyl-[acyl-carrier protein] reductase I: fabI.
25. Tetradecanoyl-[acp] + Malonyl-[acyl-carrier protein] => 3-Oxohexadecanoyl-[acp]. Tetradecanoyl-[acp] + Malonyl-[acyl-carrier protein] <=> 3-Oxohexadecanoyl-[acp] + CO2 + Acyl-carrier protein (R04968, EC 2.3.1.179). Catalysed by 3-oxoacyl-[acyl-carrier-protein] synthase II: fabF.
26. 3-Oxohexadecanoyl-[acp] => (3R)-3-Hydroxypalmitoyl-[acyl-carrier protein]. (3R)-3-Hydroxypalmitoyl-[acyl-carrier protein] + NADP+ <=> 3-Oxohexadecanoyl-[acp] + NADPH + H+ (R04543, EC 1.1.1.100). Catalysed by 3-oxoacyl-[acyl-carrier protein] reductase: Bsp3421_002683, fabG, Bsp3421_005112.
27. (3R)-3-Hydroxypalmitoyl-[acyl-carrier protein] => trans-Hexadec-2-enoyl-[acp]. (3R)-3-Hydroxypalmitoyl-[acyl-carrier protein] <=> trans-Hexadec-2-enoyl-[acp] + H2O (R04544, EC 4.2.1.59). Catalysed by 3-hydroxyacyl-[acyl-carrier-protein] dehydratase: fabZ.
28. trans-Hexadec-2-enoyl-[acp] => Hexadecanoyl-[acp]. Hexadecanoyl-[acp] + NAD+ <=> trans-Hexadec-2-enoyl-[acp] + NADH + H+ (R04969, EC 1.3.1.9). Catalysed by enoyl-[acyl-carrier protein] reductase I: fabI. Alternatively: Hexadecanoyl-[acp] + NADP+ <=> trans-Hexadec-2-enoyl-[acp] + NADPH + H+ (R04970, EC 1.3.1.10). Catalysed by enoyl-[acyl-carrier protein] reductase I: fabI.

Further reactions:
  3-Oxopalmitoyl-CoA <=> Tetradecanoyl-CoA + Acetyl-CoA. Tetradecanoyl-CoA + Acetyl-CoA <=> CoA + 3-Oxopalmitoyl-CoA (R03991, EC 2.3.1.16). Catalysed by acetyl-CoA acyltransferase: Bsp3421_002154, Bsp3421_004012.
  3-Oxotetradecanoyl-CoA <=> Lauroyl-CoA + Acetyl-CoA. Lauroyl-CoA + Acetyl-CoA <=> CoA + 3-Oxotetradecanoyl-CoA (R03858, EC 2.3.1.16). Catalysed by acetyl-CoA acyltransferase: Bsp3421_002154, Bsp3421_004012.
  3-Oxododecanoyl-CoA <=> Decanoyl-CoA + Acetyl-CoA. Decanoyl-CoA + Acetyl-CoA <=> CoA + 3-Oxododecanoyl-CoA (R04742, EC 2.3.1.16). Catalysed by acetyl-CoA acyltransferase: Bsp3421_002154, Bsp3421_004012.
  3-Oxodecanoyl-CoA <=> Octanoyl-CoA + Acetyl-CoA. Octanoyl-CoA + Acetyl-CoA <=> CoA + 3-Oxodecanoyl-CoA (R03778, EC 2.3.1.16). Catalysed by acetyl-CoA acyltransferase: Bsp3421_002154, Bsp3421_004012.
  3-Oxooctanoyl-CoA <=> Hexanoyl-CoA + Acetyl-CoA. Hexanoyl-CoA + Acetyl-CoA <=> CoA + 3-Oxooctanoyl-CoA (R04747, EC 2.3.1.16). Catalysed by acetyl-CoA acyltransferase: Bsp3421_002154, Bsp3421_004012.
  3-Oxohexanoyl-CoA <=> Butanoyl-CoA + Acetyl-CoA. Acetyl-CoA + Butanoyl-CoA <=> CoA + 3-Oxohexanoyl-CoA (R01177, EC 2.3.1.16). Catalysed by acetyl-CoA acyltransferase: Bsp3421_002154, Bsp3421_004012.
  Acetoacetyl-CoA <=> Acetyl-CoA. 2 Acetyl-CoA <=> CoA + Acetoacetyl-CoA (R00238, EC 2.3.1.16). Catalysed by acetyl-CoA acyltransferase: Bsp3421_002154, Bsp3421_004012.
  Acetyl-CoA => Malonyl-CoA. ATP + Acetyl-CoA + HCO3- <=> ADP + Orthophosphate + Malonyl-CoA (R00742, EC 6.4.1.2). Catalysed by acetyl-CoA carboxylase, biotin carboxylase subunit: accC (Bsp3421_006508); acetyl-CoA carboxylase carboxyl transferase subunit beta: accD (Bsp3421_002721); acetyl-CoA carboxylase biotin carboxyl carrier protein: accB (Bsp3421_006509).
  Malonyl-CoA => Malonyl-[acyl-carrier protein]. Malonyl-CoA + Acyl-carrier protein <=> CoA + Malonyl-[acyl-carrier protein] (R01626, EC 2.3.1.39). Catalysed by [acyl-carrier-protein] S-malonyltransferase: fabD (Bsp3421_003539), mdcH (Bsp3421_003739).
  Hexadecanoic acid => Palmitoyl-CoA. ATP + Hexadecanoic acid + CoA <=> AMP + Palmitoyl-CoA + Diphosphate (R01280, EC 6.2.1.3). Catalysed by long-chain-fatty-acid---CoA ligase: Bsp3421_000502.
  Hexadecanoyl-[acp] => 3-Oxostearoyl-[acp]. Hexadecanoyl-[acp] + Malonyl-[acyl-carrier protein] <=> 3-Oxostearoyl-[acp] + Acyl-carrier protein + CO2 (R07762, EC 2.3.1.179). Catalysed by 3-oxoacyl-[acyl-carrier-protein] synthase II: fabF.
  3-Oxostearoyl-[acp] => (3R)-3-Hydroxyoctadecanoyl-[acyl-carrier protein]. 3-Oxostearoyl-[acp] + NADPH + H+ <=> (3R)-3-Hydroxyoctadecanoyl-[acyl-carrier protein] + NADP+ (R07763, EC 1.1.1.100). Catalysed by 3-oxoacyl-[acyl-carrier protein] reductase: Bsp3421_002683, fabG, Bsp3421_005112.
  (3R)-3-Hydroxyoctadecanoyl-[acyl-carrier protein] => (2E)-Octadecenoyl-[acp]. (3R)-3-Hydroxyoctadecanoyl-[acyl-carrier protein] <=> (2E)-Octadecenoyl-[acp] + H2O (R07764, EC 2.3.1.-, 4.2.1.-). Catalysed by 3-hydroxyacyl-[acyl-carrier-protein] dehydratase: fabZ.
  (2E)-Octadecenoyl-[acp] => Octadecanoyl-[acyl-carrier protein]. (2E)-Octadecenoyl-[acp] + NADH + H+ <=> Octadecanoyl-[acyl-carrier protein] + NAD+ (R07765, EC 1.3.1.9). Catalysed by enoyl-[acyl-carrier protein] reductase I: fabI.

Modules complete in this genome:
  beta-Oxidation, acyl-CoA synthesis (M00086)
  Fatty acid biosynthesis, elongation (M00083)
  beta-Oxidation (M00087)
